One subsystem of 07_mko_biomass_model (xinlia/BuildGEM), a genome-scale metabolic model of Methylomonas koyamae: 4 reactions.
The model file names no subsystems; reactions are grouped by the subsystem or pathway that their identifiers have in BiGG, VMH, KEGG or MetaCyc, so a group may be only a fragment of its pathway.

1. Aspartate transaminase
   3-Sulfino-L-alanine + 2-Oxoglutarate → 3 Sulfinylpyruvate + L-Glutamate  (cytosol)

2. Glutamine synthetase, EC 6.3.1.2
   ATP + L-Glutamate + Ammonium → ADP + L-Glutamine + H+ + Phosphate  (cytosol)

3. Glutamate synthase (NADPH), EC 1.4.1.13
   L-Glutamine + 2-Oxoglutarate + H+ + NADPH → 2 L-Glutamate + NADP+  (cytosol)

4. Glutamyl-tRNA(Gln) amidotransferase, EC 6.3.5.7
   L-Glutamyl-tRNA(Gln) + ATP + L-Glutamine + H2O → L-Glutaminyl-tRNA(Gln) + ADP + L-Glutamate + H+ + Phosphate  (cytosol)

Subsystem: Glutamate metabolism